Arginine and proline metabolism in Escherichia coli M863
Subsystem of AGORA2 Escherichia coli M863, a genome-scale metabolic model of Escherichia coli M863, version 2.01. It holds 47 reactions and 69 genes.

- trans-4-hydroxy-L-proline <=> cis-4-Hydroxy-D-proline in the cytosol. trans-4-Hydroxy-L-proline 2-epimerase (EC 5.1.1.8), encoded by ERJG_RS08240.
- cis-4-Hydroxy-D-proline + O2 => 1-Pyrroline-4-hydroxy-2-carboxylate + Hydrogen peroxide + H+ in the cytosol. cis-4-Hydroxy-D-proline:oxygen oxidoreductase (deaminating) (EC 1.4.3.3), encoded by ERJG_RS08245 or WP_001089195.1.
- 1-Pyrroline-4-hydroxy-2-carboxylate + H2O + H+ <=> 2,5-Dioxopentanoate + Ammonium in the cytosol. 1-Pyrroline-4-hydroxy-2-carboxylate aminohydrolase (decyclizing) (EC 3.5.4.22), encoded by ERJG_RS08230 or ERJG_RS07050.
- 5-Deoxyadenosine + H2O => 5-deoxyribose + Adenine in the cytosol. 5-deoxyadenosine nuclosidase, no gene assigned.
- trans-Aconitate + S-Adenosyl-L-methionine => E-3-carboxy-2-pentenedioate 6-methyl ester + S-Adenosyl-L-homocysteine in the cytosol. Trans-aconitate methyltransferase (EC 2.1.1.144), encoded by WP_001286550.1 or ERJG_RS02300.
- S-Adenosyl-L-methionine + [Myeline basic protein] L-arginine <=> S-Adenosyl-L-homocysteine + H+ + [Myeline basic protein] N(omega)-methyl-L-arginine in the cytosol. S-Adenosyl-L-methionine:[myelin-basic-protein]-arginine N-omega methyltransferase, encoded by WP_000096046.1.
- N(2)-acetyl-L-ornithine + 2-Oxoglutarate <=> 2-acetamido-5-oxopentanoate + L-glutamate in the cytosol. acetylornithine transaminase (EC 2.6.1.11), encoded by 656420.3.4609_7.peg.
- ATP + L-glutamate => ADP + L-Glutamate 5-phosphate in the cytosol. glutamate 5-kinase (EC 2.7.2.11), encoded by 656420.3.3454.peg.
- L-Glutamate 5-phosphate + H+ + NADPH <=> L-Glutamate 5-semialdehyde + NADP+ + phosphate in the cytosol. Glutamate-5-semialdehyde dehydrogenase, reversible (EC 1.2.1.41), encoded by 656420.3.3455.peg.
- N(2)-acetyl-L-ornithine + L-glutamate <=> N-acetyl-L-glutamate(2-) + Ornithine in the cytosol. ornithine transacetylase (EC 2.3.1.35), encoded by 656420.3.4608_17.peg.
- N-acetyl-L-glutamate(2-) + ATP => N-acetyl-L-gamma-glutamyl phosphate(3-) + ADP in the cytosol. acetylglutamate kinase (EC 2.7.2.8), encoded by (WP_001309895.1 or ERJG_RS02675) or (ERJG_RS02675 or WP_001309895.1).
- 4-Aminobutanoate + L-arginine <=> 4-Guanidinobutanoate + Ornithine in the cytosol. L-Arginine:glycine amidinotransferase, encoded by ERJG_RS17225 or ERJG_RS19295 or WP_001003725.1 or ERJG_RS02735 or ERJG_RS05195.
- 4-Guanidinobutanoate + H2O <=> 4-Aminobutanoate + Urea in the cytosol. 4-Guanidinobutanoate amidinohydrolase, encoded by WP_001355157.1 or ERJG_RS07435.
- S-Adenosyl-L-methionine + H+ => S-Adenosylmethioninamine + CO2 in the cytosol. Adenosylmethionine Decarboxylase (EC 4.1.1.50), encoded by ERJG_RS05730.
- Allophanate + H2O + 3 H+ => 2 CO2 + 2 Ammonium in the cytosol. allophanate hydrolase (EC 3.5.1.54), encoded by ERJG_RS17860 and ERJG_RS17865.
- 4-Guanidinobutanamide + H2O => 4-Guanidinobutanoate + Ammonium in the cytosol. amidase (EC 3.5.1.4), encoded by ERJG_RS07845.
- H2O + 2-Phenylacetamide => Ammonium + phenylacetate in the cytosol. amidase (EC 3.5.1.4), encoded by ERJG_RS07845.
- Acetamide + H2O => Acetate + Ammonium in the cytosol. amidase (EC 3.5.1.4), encoded by ERJG_RS07845.
- Acrylamide + H2O => acrylate + Ammonium in the cytosol. amidase (EC 3.5.1.4), encoded by ERJG_RS07845.
- L-arginine + H+ => agmatinium(2+) + CO2 in the cytosol. arginine decarboxylase (EC 4.1.1.19), encoded by ERJG_RS09275 or ERJG_RS13880 or (WP_000978700.1 or WP_001354961.1).
- agmatinium(2+) + H2O => Putrescine + Urea in the cytosol. agmatinase (EC 3.5.3.11), encoded by WP_000105566.1 or ERJG_RS13890.
- Putrescine + Spermidine <=> trimethylenediaminium + Homospermidine in the cytosol. Spermidine:putrescine 4-aminobutyltransferase, encoded by ERJG_RS02790 or WP_001353720.1.
- 2 Putrescine <=> Homospermidine + Ammonium in the cytosol. Putrescine:putrescine 4-aminobutyltransferase (ammonia-forming), encoded by WP_001353720.1 or ERJG_RS02790.
- 2-Oxoglutarate + Putrescine => 4-Aminobutanal + L-glutamate in the cytosol. Putrescine Transaminase (EC 2.6.1.29), encoded by WP_001364310.1 or ERJG_RS13175.
- L-arginine <=> D-arginine in the cytosol. Arginine racemase, encoded by ERJG_RS01710 or ERJG_RS19950.
- L-arginine + Succinyl-CoA => CoA + H+ + N2-Succinyl-L-arginine in the cytosol. Arginine succinyltransferase (EC 2.3.1.109), encoded by WP_000989455.1 or ERJG_RS22960.
- 2 H2O + 2 H+ + N2-Succinyl-L-arginine => CO2 + 2 Ammonium + N2-Succinyl-L-ornithine in the cytosol. Succinylarginine dihydrolase (EC 2.6.1.69), encoded by ERJG_RS22970 or WP_000994993.1.
- 2-Oxoglutarate + N2-Succinyl-L-ornithine => L-glutamate + N2-Succinyl-L-glutamate 5-semialdehyde in the cytosol. Succinylornithine transaminase (EC 2.6.1.81), encoded by ERJG_RS22955.
- H2O + NAD+ + N2-Succinyl-L-glutamate 5-semialdehyde => 2 H+ + NADH + N2-Succinyl-L-glutamate in the cytosol. Succinylglutamic semialdehyde dehydrogenase (EC 1.2.1.71), encoded by ERJG_RS22965.
- H2O + N2-Succinyl-L-glutamate => L-glutamate + Succinate in the cytosol. Succinylglutamate desuccinylase (EC 3.5.1.96), encoded by (ERJG_RS22975 or WP_000368494.1) or (ERJG_RS22975 or WP_000368494.1).
- ATP + CO2 + Ammonium => ADP + Carbamoyl phosphate + 2 H+ in the cytosol. Carbamate kinase, encoded by ERJG_RS06455 or WP_000661653.1 or WP_000855350.1 or ERJG_RS07520.
- N(2)-acetyl-L-ornithine + Carbamoyl phosphate => N-Acetyl-L-citrulline + phosphate in the cytosol. N-acetylornithine carbamoyltransferase (EC 2.1.3.9), encoded by WP_000098630.1 or WP_000087350.1 or ERJG_RS19290 or ERJG_RS13900.
- creatinine + H2O + H+ <=> N-Methylhydantoin + Ammonium in the cytosol. Creatinine iminohydrolase, encoded by WP_001176295.1 or ERJG_RS04385.
- 2-Oxoglutarate + erythro-4-hydroxy-L-glutamate(1-) => 4-hydroxy-2-oxoglutarate(2-) + L-glutamate in the cytosol. L-Erythro-4-Hydroxyglutamate:2-Oxoglutarate Aminotransferase (EC 2.6.1.1), encoded by WP_000462687.1 or ERJG_RS16705.
- 4-hydroxy-2-oxoglutarate(2-) <=> glyoxylate + Pyruvate in the cytosol. 2-dehydro-3-deoxy-phosphogluconate aldolase (EC 4.1.2.14), encoded by (ERJG_RS22455 and ERJG_RS22455) or ERJG_RS22455.
- gamma-glutamyl-gamma-butyraldehyde + H2O + NADP+ <=> gamma-glutamyl-gamma aminobutyric acid + 2 H+ + NADPH in the cytosol. gamma-glutamyl-gamma aminobutyric acid dehydrogenase (EC 1.2.1.-), encoded by ERJG_RS04270 or (ERJG_RS11520 or WP_000799946.1 or WP_001289165.1).
- gamma-glutamyl-gamma-butyraldehyde + H2O + NAD+ <=> gamma-glutamyl-gamma aminobutyric acid + 2 H+ + NADH in the cytosol. Gamma-glutamyl-gamma aminobutyric acid dehydrogenase, NAD (EC 1.2.1.-), encoded by ERJG_RS04270 or (WP_001289165.1 or WP_000799946.1 or ERJG_RS11520).
- 5-Methylthioadenosine + H2O => 5-Methylthio-D-ribose + Adenine in the cytosol. methylthioadenosine nucleosidase (EC 3.2.2.16), encoded by ERJG_RS05925 and ERJG_RS05925.
- NADP+ + L-proline <=> 1-Pyrroline-5-carboxylate + 2 H+ + NADPH in the cytosol. L-ProlineNADP+ 5-oxidoreductase (EC 1.5.1.2), encoded by WP_001295331.1 or ERJG_RS07200.
- NAD+ + L-proline => 1-Pyrroline-5-carboxylate + 2 H+ + NADH in the cytosol. L-ProlineNAD+ 5-Oxidoreductase (EC 1.5.1.2, 1.5.99.8), encoded by WP_001295331.1 or ERJG_RS07200.
- FAD + L-proline => 1-Pyrroline-5-carboxylate + FADH2 + H+ in the cytosol. Proline Dehydrogenase (EC 1.5.-.-, 1.5.99.8), encoded by ERJG_RS16000.
- trans-4-hydroxy-L-proline + FAD <=> L-1-Pyrroline-3-hydroxy-5-carboxylate + FADH2 + H+ in the cytosol. Proline dehydrogenase (trans-4-Hydroxy-L-proline) (EC 1.5.99.8), encoded by ERJG_RS16000.
- L-proline <=> D-proline in the cytosol. proline racemase (EC 5.1.1.4), encoded by ERJG_RS08240.
- Glutathionylspermidine + H2O => Reduced glutathione + Spermidine in the cytosol. Glutathionylspermidine amidase (EC 3.5.1.78), encoded by ERJG_RS13570.
- ATP + Reduced glutathione + Spermidine => ADP + Glutathionylspermidine + H+ + phosphate in the cytosol. Glutathionylspermidine synthetase (EC 6.3.1.8), encoded by ERJG_RS13570.
- Acetyl-CoA + Spermidine => N(1)-acetylspermidinium(2+) + CoA + H+ in the cytosol. Spermidine acetyltransferase (EC 2.3.1.57), encoded by ERJG_RS23740 or WP_001138584.1.
- Acetyl-CoA + Spermidine => CoA + H+ + N(8)-acetylspermidinium(2+) in the cytosol. Spermidine acetyltransferase (N8) (EC 2.3.1.57, 2.6.1.29), encoded by ERJG_RS23740 or WP_001138584.1.

Genes: ERJG_RS08230, ERJG_RS07050, WP_001355157.1, ERJG_RS07435, ERJG_RS08240, ERJG_RS08245, WP_001089195.1, WP_001309895.1, ERJG_RS02675, WP_000098630.1, WP_000087350.1, ERJG_RS19290, ERJG_RS13900, WP_001286550.1, ERJG_RS02300, 656420.3.4609_7.peg, ERJG_RS05730, WP_000105566.1, ERJG_RS13890, ERJG_RS17860, ERJG_RS17865, ERJG_RS07845, ERJG_RS17225, ERJG_RS19295, WP_001003725.1, ERJG_RS02735, ERJG_RS05195, ERJG_RS09275, ERJG_RS13880, WP_000978700.1, WP_001354961.1, ERJG_RS01710, ERJG_RS19950, WP_000989455.1, ERJG_RS22960, ERJG_RS06455, WP_000661653.1, WP_000855350.1, ERJG_RS07520, WP_001176295.1, ERJG_RS04385, ERJG_RS22455, WP_000462687.1, ERJG_RS16705, 656420.3.3455.peg, ERJG_RS04270, ERJG_RS11520, WP_000799946.1, WP_001289165.1, 656420.3.3454.peg, ERJG_RS13570, WP_000096046.1, ERJG_RS05925, 656420.3.4608_17.peg, WP_001295331.1, ERJG_RS07200, ERJG_RS16000, ERJG_RS02790, WP_001353720.1, WP_001364310.1, ERJG_RS13175, ERJG_RS22970, WP_000994993.1, ERJG_RS22975, WP_000368494.1, ERJG_RS22965, ERJG_RS22955, ERJG_RS23740, WP_001138584.1